GECKO model of The Consensus Genome-Scale Metabolic Model of Yeast (SchubertP/DeleteriousGenes): Phenylalanine metabolism
Organism: Saccharomyces cerevisiae S288C
14 reactions and 13 genes.

1. phenylpyruvate decarboxylase, EC 4.1.1.43
   H+ + keto-phenylpyruvate + 0.577765 Transaminated amino acid decarboxylase → CO2 + phenylacetaldehyde  (cytoplasm)
   Genes: ARO10 [YDR380W]
   Evidence: PMID 12902239
   KEGG R01377; MetaNetX MNXR125761

2. aldehyde dehydrogenase (2-phenylethanol, NAD) (iso1), EC 1.1.1.-, 1.1.1.1, 1.1.1.284
   H+ + NADH + phenylacetaldehyde + 0.285781 Alcohol dehydrogenase 5 → 2-phenylethanol + NAD  (cytoplasm)
   Genes: ADH5 [YBR145W]
   Evidence: PMID 12702265
   KEGG R02611; MetaNetX MNXR95722

3. aldehyde dehydrogenase (2-phenylethanol, NAD) (iso2), EC 1.1.1.-, 1.1.1.1, 1.1.1.284
   H+ + NADH + phenylacetaldehyde + 1.87586 S-(hydroxymethyl)glutathione dehydrogenase → 2-phenylethanol + NAD  (cytoplasm)
   Genes: SFA1 [YDL168W]
   Evidence: PMID 12702265
   KEGG R02611; MetaNetX MNXR95722

4. aldehyde dehydrogenase (2-phenylethanol, NAD) (iso3), EC 1.1.1.-, 1.1.1.1, 1.1.1.284
   H+ + NADH + phenylacetaldehyde + 0.290736 Alcohol dehydrogenase 1 → 2-phenylethanol + NAD  (cytoplasm)
   Genes: ADH1 [YOL086C]
   Evidence: PMID 12702265
   KEGG R02611; MetaNetX MNXR95722

5. aldehyde dehydrogenase (2-phenylethanol, NADP) (iso1), EC 1.1.1.2
   H+ + NADPH + phenylacetaldehyde + 0.743517 NADP-dependent alcohol dehydrogenase 7 → 2-phenylethanol + NADP(+)  (cytoplasm)
   Genes: ADH7 [YCR105W]
   Evidence: PMID 11742541, 12423374
   MetaNetX MNXR95723

6. aldehyde dehydrogenase (2-phenylethanol, NADP) (iso2), EC 1.1.1.2
   H+ + NADPH + phenylacetaldehyde + 0.773448 NADP-dependent alcohol dehydrogenase 6 → 2-phenylethanol + NADP(+)  (cytoplasm)
   Genes: ADH6 [YMR318C]
   Evidence: PMID 11742541, 12423374
   MetaNetX MNXR95723

7. aldehyde dehydrogenase (phenylacetaldehyde, NAD) (iso1), EC 1.2.1.3
   H2O + NAD + phenylacetaldehyde + 1.61783 Aldehyde dehydrogenase [NAD(P)+] 2 → 2 H+ + NADH + phenylacetic acid  (cytoplasm)
   Genes: ALD3 [YMR169C]
   Evidence: PMID 8801420
   KEGG R02536; MetaNetX MNXR95743

8. 2-phenylacetamide amidohydrolase (rev), EC 3.5.1.4
   ammonium + phenylacetic acid + 1.73638 Probable amidase → H2O + 2-Phenylacetamide  (cytoplasm)
   Genes: AMD2 [YDR242W]
   KEGG R02540; MetaNetX MNXR95813

9. 2-phenylacetamide amidohydrolase, EC 3.5.1.4
   H2O + 2-Phenylacetamide + 1.73638 Probable amidase → ammonium + phenylacetic acid  (cytoplasm)
   Genes: AMD2 [YDR242W]
   KEGG R02540; MetaNetX MNXR95813

10. aldehyde dehydrogenase (phenylacetaldehyde, NAD) (iso2), EC 1.2.1.3
   H2O + NAD + phenylacetaldehyde + 1.75455 Aldehyde dehydrogenase [NAD(P)+] 1 → 2 H+ + NADH + phenylacetic acid  (cytoplasm)
   Genes: ALD2 [YMR170C]
   Evidence: PMID 8801420
   KEGG R02536; MetaNetX MNXR95743

11. aldehyde dehydrogenase (2-phenylethanol, NAD) (iso1), EC 1.1.1.1
   H+ + NADH + phenylacetaldehyde + 0.494545 Alcohol dehydrogenase 4 → 2-phenylethanol + NAD  (mitochondrion)
   Genes: ADH4 [YGL256W]
   Evidence: PMID 12499363
   KEGG R02611; MetaNetX MNXR95722

12. aldehyde dehydrogenase (2-phenylethanol, NAD) (iso2), EC 1.1.1.1
   H+ + NADH + phenylacetaldehyde + 0.345305 Alcohol dehydrogenase 3, mitochondrial → 2-phenylethanol + NAD  (mitochondrion)
   Genes: ADH3 [YMR083W]
   Evidence: PMID 12499363
   KEGG R02611; MetaNetX MNXR95722

13. D-phenylalanine N-acetyltransferase (iso1), EC 2.3.1.36
   acetyl-CoA + D-phenylalanine + 0.451746 D-amino-acid N-acetyltransferase HPA3 → CoA + N-acetyl-D-phenylalanine  (cytoplasm)
   Genes: HPA3 [YEL066W]
   KEGG R03903

14. D-phenylalanine N-acetyltransferase (iso2), EC 2.3.1.36
   acetyl-CoA + D-phenylalanine + 0.695583 Histone acetyltransferase HPA2 → CoA + N-acetyl-D-phenylalanine  (cytoplasm)
   Genes: HPA2 [YPR193C]
   KEGG R03903

Genes: AMD2, ARO10, ADH5, SFA1, ADH1, ADH4, ADH3, ADH7, ADH6, ALD3, ALD2, HPA3, HPA2